Nucleotide excision repair - Chlamydia psittaci 02DC15
KEGG pathway chi03420
Organism: Chlamydia psittaci 02DC15 (Prokaryotes > Bacteria > Chlamydiota > Chlamydia)
Derived from the reference map by orthology, which does not show that the pathway is active here.
Only part of this genome's gene assignments is listed here.
Class: Genetic Information Processing > Replication and repair

Genes:
ligA (CPS0B_0664): NAD-dependent DNA ligase [K01972; EC 6.5.1.2]
pcrA (CPS0B_1053): ATP-dependent DNA helicase [K03657; EC 5.6.2.4]
uvrA (CPS0B_0728): excinuclease ABC subunit A [K03701]
uvrB (CPS0B_1028): excinuclease ABC subunit B [K03702]
uvrC (CPS0B_0888): excinuclease ABC subunit C [K03703]
mfd (CPS0B_0932): transcription-repair coupling factor [K03723; EC 5.6.2.4]
